1267754.3 (emmamglass/PATHGENN): Streptomycin biosynthesis
Organism: Corynebacterium urealyticum DSM 7111
8 reactions and 10 genes.
The model file names no subsystems; reactions are grouped by the subsystem or pathway that their identifiers have in BiGG, VMH, KEGG or MetaCyc, so a group may be only a fragment of its pathway.
The model names genes by KEGG entries, such as pput:L483_16475. These are probably homologs, not this organism's own genes.

1. ATP:streptomycin 6-phosphotransferase (rxn01593_c), EC 2.7.1.72
   Streptomycin + ATP ⇌ Streptomycin 6-phosphate + ADP + H+  (cytosol)
   Genes: pput:L483_16475

2. 1D-myo-inositol-3-phosphate lyase (isomerizing) (rxn38174_c), EC 5.5.1.4
   6-O-phosphonato-alpha-D-glucopyranose → Inositol 3-phosphate  (cytosol)
   Genes: cur:cu1992

3. Myo-Inositol-1(Or 4)-Monophosphatase (rxn28001_c), EC 3.1.3.25
   Inositol 3-phosphate + H2O → Phosphate + L-Inositol  (cytosol)
   Genes: cua:CU7111_0889 or cur:cu1170

4. Dttp:Alpha-D-Glucose-1-Phosphate Thymidylyltransferase (rxn33715_c), EC 2.7.7.24
   Glucose-1-phosphate + TTP ⇌ PPi + dTDPglucose  (cytosol)
   Genes: xyl:ET495_09035 or cur:cu0241

5. Dtdp-Glucose 4,6-Dehydratase (rxn33182_c), EC 4.2.1.46
   dTDPglucose → dTDP-4-oxo-6-deoxy-D-glucose + H2O  (cytosol)
   Genes: cua:CU7111_0243

6. dTDP-4-dehydro-6-deoxy-D-glucose 3,5-epimerase (rxn02000_c), EC 5.1.3.13
   dTDP-4-oxo-6-deoxy-D-glucose ⇌ dTDP-4-oxo-L-rhamnose  (cytosol)
   Genes: cua:CU7111_0245

7. Dtdp-4-Dehydrorhamnose Reductase (rxn32259_c), EC 1.1.1.133
   dTDP-4-oxo-L-rhamnose + NADPH + H+ ⇌ dTDP-rhamnose + NADP  (cytosol)
   Genes: cua:CU7111_0462

8. Hexokinase (rxn34232_c), EC 2.7.1.1, 2.7.1.2
   ATP + D-Glucose ⇌ ADP + H+ + D-glucose-6-phosphate  (cytosol)
   Genes: cua:CU7111_1210